One subsystem of DL (cumbof/muODE), a genome-scale metabolic model of an organism or community that the file does not name: 17 reactions and 4 genes.

reaction | equation | compartment | EC | gene rule | PMID
ATP:2'-deoxy-5-hydroxymethylcytidine-5'-diphosphate phosphotransferase | ATP + 2'-Deoxy-5-hydroxymethylcytidine-5'-diphosphate <-> ADP + 2'-Deoxy-5-hydroxymethylcytidine-5'-triphosphate | cytosol | 2.7.4.6 | CP102280_1_461 | -
ATP:UDP phosphotransferase | ATP + UDP <-> ADP + UTP | cytosol | 2.7.4.6 | CP102280_1_461 | -
UTP:ammonia ligase(ADP-forming) | ATP + NH3 + UTP -> Phosphate + 2 H+ + ADP + CTP | cytosol | 6.3.4.2 | CP102280_1_784 | -
ATP:CDP phosphotransferase | ATP + CDP <-> ADP + CTP | cytosol | 2.7.4.6 | CP102280_1_461 | -
UTP:L-glutamine amido-ligase (ADP-forming) | H2O + ATP + L-Glutamine + UTP -> Phosphate + 2 H+ + ADP + L-Glutamate + CTP | cytosol | 6.3.4.2 | CP102280_1_784 | -
ATP:UMP phosphotransferase | H+ + ATP + UMP <-> ADP + UDP | cytosol | 2.7.4.25, 2.7.4.14, 2.7.4.13 | CP102280_1_1103 or CP102280_1_1557 | -
ATP:GDP phosphotransferase | ATP + GDP <-> ADP + GTP | cytosol | 2.7.4.6 | CP102280_1_461 | -
ATP:nucleoside-diphosphate phosphotransferase | ATP + NDP <-> ADP + NTP | cytosol | 2.7.4.6 | CP102280_1_461 | -
ATP:CMP phosphotransferase | H+ + ATP + CMP -> ADP + CDP | cytosol | 2.7.4.25, 2.7.4.14, 2.7.4.13 | CP102280_1_1103 or CP102280_1_1557 | -
ATP:IDP phosphotransferase | ATP + IDP <-> ADP + ITP | cytosol | 2.7.4.6 | CP102280_1_461 | -
ATP:dADP phosphotransferase | ATP + dADP <-> ADP + dATP | cytosol | 2.7.4.6 | CP102280_1_461 | -
ATP:dCMP phosphotransferase | H+ + ATP + dCMP <-> ADP + dCDP | cytosol | 2.7.4.25, 2.7.4.14, 2.7.4.13 | CP102280_1_1103 or CP102280_1_1557 | -
ATP:dCDP phosphotransferase | ATP + dCDP <-> ADP + dCTP | cytosol | 2.7.4.6 | CP102280_1_461 | -
ATP:dGDP phosphotransferase | ATP + dGDP <-> ADP + dGTP | cytosol | 2.7.4.6 | CP102280_1_461 | -
ATP:dTDP phosphotransferase | ATP + dTDP <-> ADP + TTP | cytosol | 2.7.4.6 | CP102280_1_461 | -
ATP:dUDP phosphotransferase | ATP + dUDP <-> ADP + dUTP | cytosol | 2.7.4.6 | CP102280_1_461 | -
ATP:dIDP phosphotransferase | ATP + dIDP <-> ADP + dITP | cytosol | 2.7.4.6 | CP102280_1_461 | -

Subsystem: UTP and CTP de novo biosynthesis